Terpenoid backbone biosynthesis in Bifidobacterium longum subsp longum F8
Subsystem of AGORA2 Bifidobacterium longum subsp longum F8, a genome-scale metabolic model of Bifidobacterium longum subsp longum F8, version 2.01. It holds 15 reactions and 13 genes.

1. 1-deoxy-D-xylulose 5-phosphate synthase, EC 4.1.3.37
   Glyceraldehyde 3-phosphate + H+ + Pyruvate => CO2 + 1-deoxy-D-xylulose 5-phosphate  (cytosol)
   Genes: 722911.3.713.peg

2. 1-deoxy-D-xylulose reductoisomerase, reversible, EC 1.1.1.267
   1-deoxy-D-xylulose 5-phosphate + H+ + NADPH <=> 2-C-methyl-D-erythritol 4-phosphate + NADP+  (cytosol)
   Genes: BIL_RS00250 or WP_007055434.1

3. 2-C-methyl-D-erythritol 4-phosphate cytidylyltransferase, EC 2.7.7.60
   2-C-methyl-D-erythritol 4-phosphate + CTP + H+ => 4-(cytidine 5-diphospho)-2-C-methyl-D-erythritol + Diphosphate  (cytosol)
   Genes: WP_015512426.1 or BIL_RS07825

4. 4-(cytidine 5-diphospho)-2-C-methyl-D-erythritol kinase, EC 2.7.1.148
   4-(cytidine 5-diphospho)-2-C-methyl-D-erythritol + ATP => 2-phospho-4-(cytidine 5-diphospho)-2-C-methyl-D-erythritol + ADP + H+  (cytosol)
   Genes: BIL_RS09740

5. 2-C-methyl-D-erythritol 2,4-cyclodiphosphate synthase, EC 4.6.1.12
   2-phospho-4-(cytidine 5-diphospho)-2-C-methyl-D-erythritol => 2-C-methyl-D-erythritol 2,4-cyclodiphosphate + CMP  (cytosol)
   Genes: BIL_RS06040 or WP_007053565.1

6. 2C-methyl-D-erythritol 2,4 cyclodiphosphate dehydratase, EC 1.17.7.1
   2-C-methyl-D-erythritol 2,4-cyclodiphosphate + NADH => 1-hydroxy-2-methyl-2-(E)-butenyl 4-diphosphate + H2O + NAD+  (cytosol)
   Genes: BIL_RS00245

7. 1-hydroxy-2-methyl-2-(E)-butenyl 4-diphosphate reductase (dmpp), EC 1.17.1.2
   1-hydroxy-2-methyl-2-(E)-butenyl 4-diphosphate + H+ + NADH => Dimethylallyl diphosphate + H2O + NAD+  (cytosol)
   Genes: WP_007054438.1 or BIL_RS03555

8. 4-hydroxy-3-methylbut-2-enyl diphosphate reductase (NADP), reversible, EC 1.17.1.2
   1-hydroxy-2-methyl-2-(E)-butenyl 4-diphosphate + H+ + NADPH <=> Dimethylallyl diphosphate + H2O + NADP+  (cytosol)
   Genes: WP_007054438.1 or BIL_RS03555

9. dimethylallyl-diphosphate:leachianone-G 2-dimethylallyltransferase
   Dimethylallyl diphosphate + Leachianone G <=> Diphosphate + Sophoraflavanone G  (cytosol)
   Genes: BIL_RS03790

10. dimethylallyl-diphosphate:naringenin 8-dimethylallyltransferase
   Dimethylallyl diphosphate + Naringenin <=> Flavaprenin + Diphosphate  (cytosol)
   Genes: BIL_RS01765

11. 1-hydroxy-2-methyl-2-(E)-butenyl 4-diphosphate reductase (ipdp), EC 1.17.1.2
   1-hydroxy-2-methyl-2-(E)-butenyl 4-diphosphate + H+ + NADH => H2O + Isopentenyl diphosphate + NAD+  (cytosol)
   Genes: BIL_RS03555 or WP_007054438.1

12. all-trans-Heptaprenyltransferase, EC 2.5.1.90
   all-trans-Heptaprenyl diphosphate + Isopentenyl diphosphate => all-trans-Octaprenyl diphosphate + Diphosphate  (cytosol)

13. trans-hexaprenyltranstransferase, EC 2.5.1.30
   all-trans-Hexaprenyl diphosphate + Isopentenyl diphosphate => all-trans-Heptaprenyl diphosphate + Diphosphate  (cytosol)

14. Hexaprenyl-pyrophosphate-synthase, EC 2.5.1.83
   Farnesyl diphosphate + 3 Isopentenyl diphosphate => all-trans-Hexaprenyl diphosphate + 3 Diphosphate  (cytosol)

15. isopentenyl-diphosphateNAD(P)+ oxidoreductase, EC 1.17.1.2
   1-hydroxy-2-methyl-2-(E)-butenyl 4-diphosphate + H+ + NADPH => H2O + Isopentenyl diphosphate + NADP+  (cytosol)
   Genes: BIL_RS03555 or WP_007054438.1